AGORA2 Bacteroides stercoris ATCC 43183: CoA synthesis
Organism: Bacteroides stercoris ATCC 43183
11 reactions and 10 genes.

1. acyl-carrier protein synthase, EC 2.7.8.7
   apoprotein + Coenzyme A -> acyl carrier protein + proton + adenosine 3,5-bismonophosphate(4-)  (cytosol)

2. 3-methyl-2-oxobutanoate hydroxymethyltransferase, EC 2.1.2.11
   3-methyl-2-oxobutanoate + Water + 5,10-Methylenetetrahydrofolate -> 2-Dehydropantoate + 5,6,7,8-Tetrahydrofolate  (cytosol)
   Genes: 449673.7.2481.peg

3. 2-dehydropantoate 2-reductase, EC 1.1.1.169
   2-Dehydropantoate + proton + Nicotinamide adenine dinucleotide phosphate - reduced -> Nicotinamide adenine dinucleotide phosphate + (R)-Pantoate  (cytosol)
   Genes: 449673.7.2097.peg

4. pantothenate synthase, EC 6.3.2.1
   beta-alanine + ATP + (R)-Pantoate -> AMP + proton + (R)-Pantothenate + Diphosphate  (cytosol)
   Genes: 449673.7.3140.peg

5. Pantothenate Kinase, EC 2.7.1.33
   ATP + (R)-Pantothenate -> D-4-Phosphopantothenate + ADP + proton  (cytosol)
   Genes: 449673.7.3077_9.peg or 449673.7.3093_8.peg

6. Phosphopantothenate-Cysteine Ligase, EC 6.3.2.-, 6.3.2.5
   D-4-Phosphopantothenate + ATP + L-cysteine -> N-((R)-4-Phosphopantothenoyl)-L-cysteine + AMP + proton + Diphosphate  (cytosol)
   Genes: 449673.7.peg.860

7. Phosphopantothenoylcysteine Decarboxylase, EC 4.1.1.36
   N-((R)-4-Phosphopantothenoyl)-L-cysteine + proton -> Carbon dioxide + Pantetheine 4-phosphate  (cytosol)
   Genes: 449673.7.860.peg

8. Phosphopantetheine Adenylyltransferase (Ec 2.7.7.3)
   ATP + proton + Pantetheine 4-phosphate -> Dephospho-CoA + Diphosphate  (cytosol)
   Genes: 449673.7.1199_16.peg or 449673.7.1987_15.peg

9. Dephospho Coenzyme A Kinase, EC 2.7.1.24
   ATP + Dephospho-CoA -> ADP + Coenzyme A + proton  (cytosol)
   Genes: 449673.7.196_12.peg

10. ATP:Pantothenate 4-Phosphotransferase, EC 2.7.1.33
   ATP + pantetheine <-> ADP + proton + Pantetheine 4-phosphate  (cytosol)
   Genes: 449673.7.3077_9.peg or 449673.7.3093_8.peg

11. (R)-4-Phosphopantothenate:L-Cysteine Ligase Ec:6.3.2.5
   D-4-Phosphopantothenate + CTP + L-cysteine -> N-((R)-4-Phosphopantothenoyl)-L-cysteine + CMP + proton + Diphosphate  (cytosol)
   Genes: 449673.7.860.peg

Genes: 449673.7.196_12.peg, 449673.7.2097.peg, 449673.7.2481.peg, 449673.7.3140.peg, 449673.7.3077_9.peg, 449673.7.3093_8.peg, 449673.7.860.peg, 449673.7.peg.860, 449673.7.1199_16.peg, 449673.7.1987_15.peg